# Cardiolipin Biosynthesis CL(18:0/20:1(11Z)/20:4(5Z,8Z,11Z,14Z)/22:0) (SMP0099301, PW100324)

Organism: Drosophila melanogaster
Category: Metabolic

## Description
Cardiolipin (CL) is an important component of the inner mitochondrial membrane where it constitutes about 20% of the total lipid composition. It is essential for the optimal function of numerous enzymes that are involved in mitochondrial energy metabolism (Wikipedia). Cardiolipin biosynthesis occurs mainly in the mitochondria, but there also exists an alternative synthesis route for CDP-diacylglycerol that takes place in the endoplasmic reticulum. This second route may supplement this pathway. All membrane-localized enzymes are coloured dark green in the image. First, dihydroxyacetone phosphate (or glycerone phosphate) from glycolysis is used by the cytosolic enzyme glycerol-3-phosphate dehydrogenase [NAD(+)] to synthesize sn-glycerol 3-phosphate. Second, the mitochondrial outer membrane enzyme glycerol-3-phosphate acyltransferase esterifies an acyl-group to the sn-1 position of sn-glycerol 3-phosphate to form 1-acyl-sn-glycerol 3-phosphate (lysophosphatidic acid or LPA). Third, the enzyme 1-acyl-sn-glycerol-3-phosphate acyltransferase converts LPA into phosphatidic acid (PA or 1,2-diacyl-sn-glycerol 3-phosphate) by esterifying an acyl-group to the sn-2 position of the glycerol backbone. PA is then transferred to the inner mitochondrial membrane to continue cardiolipin synthesis. Fourth, magnesium-dependent phosphatidate cytidylyltransferase catalyzes the conversion of PA into CDP-diacylglycerol. Fifth, CDP-diacylglycerol--glycerol-3-phosphate 3-phosphatidyltransferase synthesizes phosphatidylglycerophosphate (PGP). Sixth, phosphatidylglycerophosphatase and protein-tyrosine phosphatase dephosphorylates PGP to form phosphatidylglycerol (PG). Last, cardiolipin synthase catalyzes the synthesis of cardiolipin by transferring a phosphatidyl group from a second CDP-diacylglycerol to PG. It requires a divalent metal cation cofactor.

## Reactions and transport
1. NADH + Dihydroxyacetone phosphate + Hydrogen Ion => NAD + Glycerol 3-phosphate; catalysed by Glycerol-3-phosphate dehydrogenase [NAD(+)], cytoplasmic (Gpdh)
2. Stearoyl-CoA + Glycerol 3-phosphate => Coenzyme A + LPA(18:0/0:0); catalysed by BcDNA.GH07066 (mino)
3. LPA(18:0/0:0) + Gondoyl-CoA => Coenzyme A + PA(18:0/20:1(11Z)); catalysed by 1-acyl-sn-glycerol-3-phosphate acyltransferase (Agpat1)
4. Transport: PA(18:0/20:1(11Z)) [Mitochondrial Outer Membrane] => PA(18:0/20:1(11Z)) [Mitochondrial Inner Membrane]
5. Cytidine triphosphate + PA(18:0/20:1(11Z)) => CDP-DG(18:0/20:1(11Z)) + Pyrophosphate; catalysed by Phosphatidate cytidylyltransferase (CdsA-RA); EC 2.7.7.41
6. CDP-DG(18:0/20:1(11Z)) + Glycerol 3-phosphate => Cytidine monophosphate + PGP(18:0/20:1(11Z)); catalysed by CDP-diacylglycerol--glycerol-3-phosphate 3-phosphatidyltransferase (PL D); EC 2.7.8.5
7. Water + PGP(18:0/20:1(11Z)) => PG(18:0/20:1(11Z)) + Phosphate; catalysed by Phosphatidylglycerophosphatase and protein-tyrosine phosphatase 1 (PTPMT1)
8. CDP-DG(20:4(5Z,8Z,11Z,14Z)/22:0) + PG(18:0/20:1(11Z)) => Cytidine monophosphate + CL(18:0/20:1(11Z)/20:4(5Z,8Z,11Z,14Z)/22:0); catalysed by Probable cardiolipin synthase (CMP-forming) (CLS)

## Linked pathways
Glycolysis via Dihydroxyacetone phosphate

## Proteins
Phosphatidate cytidylyltransferase (CdsA-RA, B6IDT4); BcDNA.GH07066 (mino, Q9Y137); 1-acyl-sn-glycerol-3-phosphate acyltransferase (Agpat1, Q9VYJ4); Glycerol-3-phosphate dehydrogenase [NAD(+)], cytoplasmic (Gpdh, Q9VML0); CDP-diacylglycerol--glycerol-3-phosphate 3-phosphatidyltransferase (PL D, Q9VE36); Phosphatidylglycerophosphatase and protein-tyrosine phosphatase 1 (PTPMT1, Q9VCI6); Probable cardiolipin synthase (CMP-forming) (CLS, Q9VBN4)

## Metabolites
CDP-DG(18:0/20:1(11Z)); CDP-DG(20:4(5Z,8Z,11Z,14Z)/22:0); CL(18:0/20:1(11Z)/20:4(5Z,8Z,11Z,14Z)/22:0); Coenzyme A; Cytidine monophosphate; Cytidine triphosphate; Dihydroxyacetone phosphate; Glycerol 3-phosphate; Gondoyl-CoA; Hydrogen Ion; LPA(18:0/0:0); NAD; NADH; PA(18:0/20:1(11Z)); PG(18:0/20:1(11Z)); PGP(18:0/20:1(11Z)); Phosphate; Pyrophosphate; Stearoyl-CoA; Water